De Novo Triacylglycerol Biosynthesis TG(21:0/22:0/a-17:0) (SMP0109575, PW110618)

Organism: Bos taurus
Category: Metabolic
Propagated by homology from PW036388

Summary:
A triglyceride (TG, triacylglycerol, TAG, or triacylglyceride) is an ester derived from glycerol and three fatty acids. Triglycerides are the main constituents of body fat in humans and other animals, as well as vegetable fat. They are also present in the blood to enable the bidirectional transference of adipose fat and blood glucose from the liver, and are a major component of human skin oils (Wikipedia). De novo biosynthesis of triglycerides is also known as the phosphatidic acid pathway, and it is mainly associated with the liver and adipose tissue. All membrane-localized enzymes are coloured dark green in the image. First, dihydroxyacetone phosphate (or glycerone phosphate) from glycolysis is used by the cytosolic enzyme glycerol-3-phosphate dehydrogenase [NAD(+)] to synthesize sn-glycerol 3-phosphate. Second, the mitochondrial outer membrane enzyme glycerol-3-phosphate acyltransferase esterifies an acyl-group to the sn-1 position of sn-glycerol 3-phosphate to form 1-acyl-sn-glycerol 3-phosphate (lysophosphatidic acid or LPA). The next three steps are localized to the endoplasmic reticulum membrane. The enzyme 1-acyl-sn-glycerol-3-phosphate acyltransferase converts LPA into phosphatidic acid (1,2-diacyl-sn-glycerol 3-phosphate) by esterifying an acyl-group to the sn-2 position of the glycerol backbone. Next, magnesium-dependent phosphatidate phosphatase catalyzes the conversion of phosphatidic acid into diacylglycerol. Last, the enzyme diacylglycerol O-acyltransferase synthesizes triacylglycerol from diacylglycerol and a fatty acyl-CoA.

Proteins:
Glycerol-3-phosphate dehydrogenase [NAD(+)], cytoplasmic (GPD1, Q5EA88); Dihydroxyacetone phosphate acyltransferase (GNPAT, A4IF87); Lipin 1 (LPIN1, E1BPE8); Diacylglycerol O-acyltransferase 1 (DGAT1, Q8MK44); 1-acyl-sn-glycerol-3-phosphate acyltransferase alpha (AGPAT1, Q95JH2)

Metabolites:
Anteisoheptadecanoyl-CoA; Coenzyme A; DG(21:0/22:0/0:0); Dihydroxyacetone phosphate; Docosanoyl-CoA; Glycerol 3-phosphate; Heneicosanoyl-CoA; Hydrogen Ion; LPA(21:0/0:0); NAD; NADH; PA(21:0/22:0); Phosphate; TG(21:0/22:0/a-17:0); Water

Reactions:
1. NADH + Dihydroxyacetone phosphate + Hydrogen Ion => NAD + Glycerol 3-phosphate; enzyme: Glycerol-3-phosphate dehydrogenase [NAD(+)], cytoplasmic (GPD1)
2. Heneicosanoyl-CoA + Glycerol 3-phosphate => Coenzyme A + LPA(21:0/0:0); enzyme: Dihydroxyacetone phosphate acyltransferase (GNPAT)
3. Transport: LPA(21:0/0:0) [Mitochondrial Outer Membrane] => LPA(21:0/0:0) [Endoplasmic Reticulum Membrane]
4. LPA(21:0/0:0) + Docosanoyl-CoA => Coenzyme A + PA(21:0/22:0); enzyme: 1-acyl-sn-glycerol-3-phosphate acyltransferase alpha (AGPAT1)
5. Water + PA(21:0/22:0) => DG(21:0/22:0/0:0) + Phosphate; enzyme: Lipin 1 (LPIN1)
6. Anteisoheptadecanoyl-CoA + DG(21:0/22:0/0:0) => Coenzyme A + TG(21:0/22:0/a-17:0); enzyme: Diacylglycerol O-acyltransferase 1 (DGAT1)

Linked pathways:
Glycolysis via Dihydroxyacetone phosphate

References:
PMID 8944226